One subsystem of kh2_transposed_filled_constrained (YahyaFarooqi/AntiGEM), a genome-scale metabolic model of Bacillus subtilis subsp. subtilis str. 168: 4 reactions and 4 genes.
The model file names no subsystems; reactions are grouped by the subsystem or pathway that their identifiers have in BiGG, VMH, KEGG or MetaCyc, so a group may be only a fragment of its pathway.

1. Phosphoglycerate dehydrogenase, EC 1.1.1.95
   3-Phospho-D-glycerate + NAD+ -> 3-Phosphohydroxypyruvate + H+ + NADH  (cytosol)
   Genes: serA
   Rhea 12644, 12643; KEGG R01513; MetaNetX MNXR102527

2. Phosphoserine transaminase, EC 2.6.1.52
   3-Phosphohydroxypyruvate + L-Glutamate -> 2-Oxoglutarate + O-Phospho-L-serine  (cytosol)
   Genes: serC
   Rhea 14331, 14329; KEGG R04173; MetaNetX MNXR103225

3. Phosphoserine phosphatase (L-serine), EC 3.1.3.3
   H2O + O-Phospho-L-serine -> Phosphate + L-Serine  (cytosol)
   Genes: rsbX
   Rhea 21208, 21211; KEGG R00582; MetaNetX MNXR103260

4. Glycine hydroxymethyltransferase, reversible, EC 2.1.2.1
   L-Serine + 5,6,7,8-Tetrahydrofolate -> Glycine + H2O + 5,10-Methylenetetrahydrofolate  (cytosol)
   Genes: glyA
   Rhea 15481, 15483; KEGG R00945; MetaNetX MNXR100142

Genes: glyA, serC, rsbX, serA

Subsystem: Glycine and Serine Metabolism